480.345 (emmamglass/PATHGENN): Fatty acid biosynthesis
Organism: Moraxella catarrhalis
39 reactions and 16 genes.
The model file names no subsystems; reactions are grouped by the subsystem or pathway that their identifiers have in BiGG, VMH, KEGG or MetaCyc, so a group may be only a fragment of its pathway.
Gene identifiers with a prefix, such as mct:MCR_0548, appear to be sequence matches in KEGG and can belong to other species.

1. Fatty-Acid Synthase (rxn31323_c), EC 2.3.1.85, 2.3.1.86, 4.2.1.58
   (R)-3-Hydroxyoctanoyl-[acyl-carrier protein] <=> H2O + (2E)-Octenoyl-[acp]  (cytosol)
   Genes: mct:MCR_0548

2. Enoyl-[Acyl-Carrier-Protein] Reductase (Nadph) (N-C8:0) (rxn34718_c), EC 1.3.1.10, 1.3.1.39, 2.3.1.85
   NADPH + H+ + (2E)-Octenoyl-[acp] <=> NADP + Octanoyl-ACP  (cytosol)
   Genes: mct:MCR_1078

3. 3-oxo-decanoyl-[acyl-carrier protein] synthase (rxn38486_c), EC 2.3.1.179, 2.3.1.180, 2.3.1.41
   Octanoyl-ACP + Malonyl-acyl-carrierprotein- <=> CO2 + 3-oxodecanoyl-acp + ACP  (cytosol)
   Genes: mct:MCR_1846 or mcs:DR90_1683

4. (3R)-3-Hydroxydecanoyl-[acyl-carrier-protein]:NADP+ oxidoreductase (rxn31255_c), EC 1.1.1.100, 2.3.1.85, 2.3.1.86
   NADP + (R)-3-Hydroxydecanoyl-[acyl-carrier protein] <=> 3-oxodecanoyl-acp + NADPH + H+  (cytosol)
   Genes: mcat:MC25239_00476 or dmi:Desmer_1773 or mct:MCR_1553 or kol:Kole_0050

5. FabD (rxn30156_c), EC 2.3.1.39, 2.3.1.85, 2.3.1.86
   H+ + Malonyl-CoA + ACP <=> Malonyl-acyl-carrierprotein- + CoA  (cytosol)
   Genes: mct:MCR_1554

6. 3-oxo-hexanoyl-[acyl-carrier protein] synthase (rxn38482_c), EC 2.3.1.179, 2.3.1.180, 2.3.1.41
   Butyryl-ACP + Malonyl-acyl-carrierprotein- <=> CO2 + 3-Oxohexanoyl-[acp] + ACP  (cytosol)
   Genes: mct:MCR_1846 or mcs:DR90_1683

7. 3-Hydroxyhexanoyl-[Acyl-Carrier Protein] Reductase (rxn38484_c), EC 1.1.1.100, 2.3.1.85, 2.3.1.86
   NADP + D-3-Hydroxyhexanoyl-[acp] <=> 3-Oxohexanoyl-[acp] + NADPH  (cytosol)
   Genes: mcat:MC25239_00476 or dmi:Desmer_1773 or mct:MCR_1553 or kol:Kole_0050

8. 3-oxoacyl-[acyl-carrier-protein] synthase (rxn31276_c), EC 2.3.1.179, 2.3.1.180, 2.3.1.41
   Myristoyl-ACP + Malonyl-acyl-carrierprotein- <=> CO2 + 3-oxohexadecanoyl-acp + ACP  (cytosol)
   Genes: mct:MCR_1846 or mcs:DR90_1683

9. (3R)-3-Hydroxypalmitoyl-[acyl-carrier-protein]:NADP+ oxidoreductase (rxn31257_c), EC 1.1.1.100, 2.3.1.85, 2.3.1.86
   NADP + 2 H+ + R-3-hydroxypalmitoyl-acyl-carrierprotein- <=> 3-oxohexadecanoyl-acp + NADPH  (cytosol)
   Genes: mcat:MC25239_00476 or dmi:Desmer_1773 or mct:MCR_1553 or kol:Kole_0050

10. Beta-Ketoacyl-Acp Synthetase (rxn38490_c), EC 2.3.1.179, 2.3.1.180, 2.3.1.41
   Dodecanoyl-ACP + Malonyl-acyl-carrierprotein- <=> CO2 + 3-oxotetradecanoyl-acp + ACP  (cytosol)
   Genes: mct:MCR_1846 or mcs:DR90_1683

11. 3-Oxo-Meristoyl-[Acyl-Carrier Protein] Reductase (rxn38492_c), EC 1.1.1.100, 2.3.1.85, 2.3.1.86
   NADP + HMA <=> 3-oxotetradecanoyl-acp + NADPH  (cytosol)
   Genes: mcat:MC25239_00476 or dmi:Desmer_1773 or mct:MCR_1553 or kol:Kole_0050

12. 3-oxo-octanoyl-[acyl-carrier protein] synthase (rxn38485_c), EC 2.3.1.179, 2.3.1.180, 2.3.1.41
   Hexanoyl-ACP + H+ + Malonyl-acyl-carrierprotein- <=> CO2 + 3-oxooctanoyl-acp + ACP  (cytosol)
   Genes: mct:MCR_1846 or mcs:DR90_1683

13. (3R)-3-Hydroxyoctanoyl-[acyl-carrier-protein]:NADP+ oxidoreductase (rxn31256_c), EC 1.1.1.100, 2.3.1.85, 2.3.1.86
   NADP + (R)-3-Hydroxyoctanoyl-[acyl-carrier protein] <=> 3-oxooctanoyl-acp + NADPH + H+  (cytosol)
   Genes: mcat:MC25239_00476 or dmi:Desmer_1773 or mct:MCR_1553 or kol:Kole_0050

14. Acetoacetyl-[Acyl-Carrier Protein] Synthase (rxn37965_c), EC 2.3.1.179, 2.3.1.180, 2.3.1.41
   Acetyl-ACP + Malonyl-acyl-carrierprotein- <=> CO2 + Acetoacetyl-ACP + ACP  (cytosol)
   Genes: mct:MCR_1846 or mcs:DR90_1683

15. (3R)-3-Hydroxybutanoyl-[acyl-carrier protein]:NADP+ oxidoreductase (rxn31254_c), EC 1.1.1.100, 2.3.1.85, 2.3.1.86
   NADP + (R)-3-Hydroxybutanoyl-[acyl-carrier protein] <=> Acetoacetyl-ACP + NADPH  (cytosol)
   Genes: mcat:MC25239_00476 or dmi:Desmer_1773 or mct:MCR_1553 or kol:Kole_0050

16. 3-oxo-dodecanoyl-[acyl-carrier protein] synthase (rxn38487_c), EC 2.3.1.179, 2.3.1.180, 2.3.1.41
   Decanoyl-ACP + Malonyl-acyl-carrierprotein- <=> CO2 + 3-oxododecanoyl-acp + ACP  (cytosol)
   Genes: mct:MCR_1846 or mcs:DR90_1683

17. 3-Oxo-Dodecanoyl-[Acyl-Carrier Protein] Reductase (rxn38489_c), EC 1.1.1.100, 2.3.1.85, 2.3.1.86
   NADP + D-3-Hydroxydodecanoyl-[acp] <=> 3-oxododecanoyl-acp + NADPH  (cytosol)
   Genes: mcat:MC25239_00476 or dmi:Desmer_1773 or mct:MCR_1553 or kol:Kole_0050

18. 3-Oxoacyl-[Acyl-Carrier-Protein] Synthase Homolog (rxn30096_c), EC 2.3.1.-, 2.3.1.179, 2.3.1.41
   hexadecanoyl-acp + H+ + Malonyl-acyl-carrierprotein- <=> 3-Oxostearoyl-[acp] + CO2 + ACP  (cytosol)
   Genes: mct:MCR_1846 or mcs:DR90_1683

19. Trans Oct-2-Enoyl-[Acp] Reductase (rxn25746_c), EC 1.3.1.9, 2.3.1.86
   NAD + Octanoyl-ACP <=> NADH + H+ + (2E)-Octenoyl-[acp]  (cytosol)
   Genes: mct:MCR_1078

20. Fatty-Acid Synthase (rxn31322_c), EC 2.3.1.85, 2.3.1.86, 4.2.1.58
   D-3-Hydroxyhexanoyl-[acp] <=> (2E)-Hexenoyl-[acp] + H2O  (cytosol)
   Genes: mct:MCR_0548

21. Enoyl-[Acyl-Carrier-Protein] Reductase (Nadph) (N-C6:0) (rxn34717_c), EC 1.3.1.10, 1.3.1.39, 2.3.1.85
   NADPH + H+ + (2E)-Hexenoyl-[acp] <=> NADP + Hexanoyl-ACP  (cytosol)
   Genes: mct:MCR_1078

22. Trans Hex-2-Enoyl-[Acp]-Reductase (rxn25745_c), EC 1.3.1.9, 2.3.1.86
   NAD + Hexanoyl-ACP <=> NADH + H+ + (2E)-Hexenoyl-[acp]  (cytosol)
   Genes: mct:MCR_1078

23. Fatty-Acid Synthase (rxn31324_c), EC 2.3.1.85, 2.3.1.86, 4.2.1.58
   (R)-3-Hydroxydecanoyl-[acyl-carrier protein] <=> H+ + (2E)-Decenoyl-[acp] + H2O  (cytosol)
   Genes: mct:MCR_0548

24. 2enoyl-acp reductase (c10:0) (rxn31272_c), EC 1.3.1.9, 2.3.1.86
   NAD + Decanoyl-ACP <=> NADH + 2 H+ + (2E)-Decenoyl-[acp]  (cytosol)
   Genes: mct:MCR_1078

25. Enoyl-[Acyl-Carrier-Protein] Reductase (Nadph) (N-C10:0) (rxn34709_c), EC 1.3.1.10, 2.3.1.85
   NADPH + 2 H+ + (2E)-Decenoyl-[acp] <=> NADP + Decanoyl-ACP  (cytosol)
   Genes: mct:MCR_1078

26. Crotonoyl-[Acyl-Carrier-Protein] Hydratase (rxn31321_c), EC 4.2.1.58
   (R)-3-Hydroxybutanoyl-[acyl-carrier protein] <=> But-2-enoyl-[acyl-carrier protein] + H2O  (cytosol)
   Genes: mct:MCR_0548

27. 2enoyl-acp reductase (c4:0) (rxn31253_c), EC 1.3.1.9, 2.3.1.86
   NAD + Butyryl-ACP <=> NADH + 2 H+ + But-2-enoyl-[acyl-carrier protein]  (cytosol)
   Genes: mct:MCR_1078

28. Enoyl-[Acyl-Carrier-Protein] Reductase (Nadph) (N-C4:0) (rxn34716_c), EC 1.3.1.10
   NADPH + 2 H+ + But-2-enoyl-[acyl-carrier protein] <=> NADP + Butyryl-ACP  (cytosol)
   Genes: mct:MCR_1078

29. Fatty-Acid Synthase (rxn31325_c), EC 2.3.1.85, 2.3.1.86, 4.2.1.58
   D-3-Hydroxydodecanoyl-[acp] <=> (2E)-Dodecenoyl-[acp] + H2O  (cytosol)
   Genes: mct:MCR_0548

30. Trans Dodec-2-Enoyl-[Acp] Reductase (rxn25749_c), EC 1.3.1.9, 2.3.1.86
   NAD + Dodecanoyl-ACP <=> NADH + 2 H+ + (2E)-Dodecenoyl-[acp]  (cytosol)
   Genes: mct:MCR_1078

31. Enoyl-[Acyl-Carrier-Protein] Reductase (Nadph) (N-C12:0) (rxn34710_c), EC 1.3.1.10, 1.3.1.39, 2.3.1.85
   NADPH + 2 H+ + (2E)-Dodecenoyl-[acp] <=> NADP + Dodecanoyl-ACP  (cytosol)
   Genes: mct:MCR_1078

32. Fatty-Acid Synthase (rxn31326_c), EC 2.3.1.85, 2.3.1.86, 4.2.1.59
   HMA <=> (2E)-Tetradecenoyl-[acp] + H2O  (cytosol)
   Genes: mct:MCR_0548

33. C-acyltransferase(decarboxylating, oxoacyl- and enoyl-reducing) (rxn31275_c), EC 1.3.1.9, 2.3.1.86
   NAD + Myristoyl-ACP <=> NADH + 2 H+ + (2E)-Tetradecenoyl-[acp]  (cytosol)
   Genes: mct:MCR_1078

34. C-acyltransferase(decarboxylating, oxoacyl- and enoyl-reducing and (rxn30116_c), EC 1.3.1.10, 2.3.1.85
   NADP + Myristoyl-ACP <=> NADPH + 2 H+ + (2E)-Tetradecenoyl-[acp]  (cytosol)
   Genes: mct:MCR_1078

35. Fatty-Acid Synthase (rxn31327_c), EC 2.3.1.85, 2.3.1.86, 4.2.1.61
   R-3-hydroxypalmitoyl-acyl-carrierprotein- + 2 H+ <=> (2E)-Hexadecenoyl-[acp] + H2O  (cytosol)
   Genes: mct:MCR_0548

36. Hexadecanoyl-[Acyl-Carrier Protein:Malonyl-Coa (rxn31887_c), EC 1.3.1.10, 2.3.1.85
   NADPH + H+ + (2E)-Hexadecenoyl-[acp] <=> NADP + hexadecanoyl-acp  (cytosol)
   Genes: mct:MCR_1078

37. 2enoyl-acp reductase (c16:0) (rxn31277_c), EC 1.3.1.9, 2.3.1.86
   NAD + hexadecanoyl-acp <=> NADH + H+ + (2E)-Hexadecenoyl-[acp]  (cytosol)
   Genes: mct:MCR_1078

38. ACCOACr (rxn38011_c), EC 6.4.1.2
   H2CO3 + ATP + Acetyl-CoA => Malonyl-CoA + ADP + Phosphate + H+  (cytosol)
   Genes: mct:MCR_0841 or mct:MCR_1612 or mct:MCR_0840 or mct:MCR_1424

39. Acyl-Coenzyme A Ligase (rxn37337_c), EC 6.2.1.3
   Palmitate + ATP + CoA => PPi + AMP + H+ + Palmitoyl-CoA  (cytosol)
   Genes: mcat:MC25239_01346 or bgm:CAL15_20670 or mct:MCR_1389